EMBL GEMs Virgibacillus massiliensis Vm 5: Fatty Acid Degradation
Organism: Virgibacillus massiliensis Vm 5
3 reactions and 8 genes.
The model file names no subsystems; reactions are grouped by the subsystem or pathway that their identifiers have in BiGG, VMH, KEGG or MetaCyc, so a group may be only a fragment of its pathway.

reaction | equation | compartment | EC | gene rule | PMID
ACOAD1: Acyl-CoA dehydrogenase (butanoyl-CoA) | Crotonoyl-CoA + H+ + NADH → Butanoyl-CoA + NAD+ | cytosol | 1.3.99.2 | WP_021289232.1 or WP_021289853.1 or WP_038242169.1 or WP_038243087.1 or WP_038244009.1 | -
ACOAD2: Acyl-CoA dehydrogenase (hexanoyl-CoA) | H+ + Trans-Hex-2-enoyl-CoA + NADH → Hexanoyl-CoA (n-C6:0CoA) + NAD+ | cytosol | 1.3.1.44 | WP_021289853.1 or WP_038242169.1 | -
FACOAL140: Fatty acid  CoA ligase  tetradecanoate | ATP + CoA + Tetradecanoate (n-C14:0) → AMP + Diphosphate + Tetradecanoyl-CoA (n-C14:0CoA) | cytosol | - | WP_021291349.1 or WP_021292235.1 or WP_038243328.1 | -

Genes: WP_021289232.1, WP_021289853.1, WP_038242169.1, WP_038243087.1, WP_038244009.1, WP_021291349.1, WP_021292235.1, WP_038243328.1